modelseedpy_model (C-CoMP-STC/GEM-mit1002): Terpenoid backbone biosynthesis
Organism: an organism or community that the file does not name
9 reactions and 9 genes.
The model file names no subsystems; reactions are grouped by the subsystem or pathway that their identifiers have in BiGG, VMH, KEGG or MetaCyc, so a group may be only a fragment of its pathway.

- 2-C-methyl-D-erythritol4-phosphate + NADP ⇌ NADPH + H+ + 1-deoxy-D-xylulose5-phosphate in the cytosol. 1-Deoxy-D-xylulose-5-phosphate isomeroreductase (EC 1.1.1.267), encoded by 984.
- 2 NADPH + 2 H+ + HMG-CoA → Mevalonic acid + 2 NADP + CoA in the cytosol. (R)-Mevalonate:NADP+ oxidoreductase (CoA acylating) (EC 1.1.1.34), encoded by 776 or 3531.
- 1-Hydroxy-2-methyl-2-butenyl 4-diphosphate + NADH + H+ → DMAPP + H2O + NAD in the cytosol. 1-hydroxy-2-methyl-2-(E)-butenyl 4-diphosphate reductase (dmpp) (EC 1.17.1.2), encoded by 2649.
- CTP + 2-C-methyl-D-erythritol4-phosphate → PPi + 4--cytidine5-diphospho-2-C-methyl-D-erythritol in the cytosol. CTP: 2-C-Methyl-D-erythritol 4-phosphate cytidylyltransferase (EC 2.7.7.60), encoded by 611.
- 4--cytidine5-diphospho-2-C-methyl-D-erythritol + ATP → ADP + H+ + 2-phospho-4--cytidine5-diphospho-2-C-methyl-D-erythritol in the cytosol. ATP:4-(Cytidine 5'-diphospho)-2-C-methyl-D-erythritol 2-phosphotransferase (EC 2.7.1.148), encoded by 1449.
- 2-phospho-4--cytidine5-diphospho-2-C-methyl-D-erythritol ⇌ 2-C-methyl-D-erythritol2-4-cyclodiphosphate + CMP in the cytosol. 2-Phospho-4-(cytidine 5'-diphospho)-2-C-methyl-D-erythritol CMP-lyase (cyclizing) (EC 4.6.1.12), encoded by 610.
- NADPH + H+ + 1-Hydroxy-2-methyl-2-butenyl 4-diphosphate → H2O + NADP + Isopentenyldiphosphate in the cytosol. isopentenyl-diphosphate:NAD(P)+ oxidoreductase (EC 1.17.1.2), encoded by 2649.
- Geranyldiphosphate + Isopentenyldiphosphate → PPi + H+ + Farnesyldiphosphate in the cytosol. Geranyl-diphosphate:isopentenyl-diphosphate geranyltrans-transferase (EC 2.5.1.10), encoded by 2602.
- 5 Isopentenyldiphosphate + Farnesyldiphosphate → 5 PPi + 5 H+ + Farnesylfarnesylgeraniol in the cytosol. (2E,6E)-farnesyl-diphosphate:isopentenyl-diphosphate farnesyltranstransferase (adding 5 isopentenyl units) (EC 2.5.1.90), encoded by 559.

Genes: 984, 776, 3531, 610, 1449, 2649, 611, 2602, 559